One subsystem of Path2Models BMID000000140861, a genome-scale metabolic model of Synechocystis sp. PCC 6803 substr. GT-I: 10 reactions and 2 genes.
The model assigns no subsystems; reactions are grouped by the KEGG pathway of their KEGG reaction, so a group may be only a fragment of its pathway. Arrows are two-way because the pipeline did not curate directions.

1. 3-Oxo-5alpha-steroid:(acceptor) delta4-oxidoreductase, EC 1.3.99.5
   5alpha-androstane-3,17-dione + an oxidized electron acceptor <=> androstenedione + AH2  (intracellular)

2. androstenedione:acceptor Delta1-oxidoreductase, EC 1.3.99.4
   androstenedione + an oxidized electron acceptor <=> AH2 + androsta-1,4-diene-3,17-dione  (intracellular)

3. androsta-1,4-diene-3,17-dione,NADH:oxygen oxidoreductase (9alpha-hydroxylating), EC 1.14.13.142
   H2O + 9alpha-hydroxyandrosta-1,4-diene-3,17-dione + NAD(+) <=> H(+) + NADH(2-) + androsta-1,4-diene-3,17-dione + dioxygen  (intracellular)

4. cholest-4-en-3-one,NADH:oxygen oxidoreductase (26-hydroxylating), EC 1.14.13.141
   H2O + 3-oxocholest-4-en-26-ol + NAD(+) <=> H(+) + NADH(2-) + dioxygen + cholest-4-en-3-one  (intracellular)

5. dehydroepiandrosterone:NAD+ oxidoreductase, EC 1.1.1.145, 1.1.1.51
   H(+) + NADH(2-) + 5-androstene-3,17-dione <=> dehydroepiandrosterone + NAD(+)  (intracellular)
   Genes: MetaCyc_GJOT_1984_MONOMER

6. 3,4-Dihydroxy-9,10-secoandrosta-1,3,5(10)-triene-9,17-dione:oxygen 4,5-oxidoreductase (decyclizing), EC 1.13.11.25
   H(+) + 3-Hydroxy-5,9,17-trioxo-4,5:9,10-disecoandrosta-1(10),2-dien-4-oate <=> 3,4-dihydroxy-9,10-secoandrosta-1,3,5(10)-triene-9,17-dione + dioxygen  (intracellular)

7. 3-hydroxy-9,10-secoandrosta-1,3,5(10)-triene-9,17-dione,FMNH2:oxygen oxidoreductase, EC 1.14.14.12
   H(+) + H2O + 3,4-dihydroxy-9,10-secoandrosta-1,3,5(10)-triene-9,17-dione + flavin mononucleotide <=> FMNH2 + dioxygen + 3-hydroxy-9,10-secoandrosta-1,3,5(10)-triene-9,17-dione  (intracellular)

8. R09885
   3-hydroxy-9,10-secoandrosta-1,3,5(10)-triene-9,17-dione <=> 9alpha-hydroxyandrosta-1,4-diene-3,17-dione  (intracellular)

9. Testosterone:NADP+ 17-oxidoreductase, EC 1.1.1.239, 1.1.1.51, 1.1.1.62, 1.1.1.63, 1.1.1.64
   H(+) + androstenedione + NADPH <=> testosterone + NADP(+)  (intracellular)
   Genes: MetaCyc_GJOT_1984_MONOMER

10. 4,5:9,10-diseco-3-hydroxy-5,9,17-trioxoandrosta-1(10),2-diene-4-oate hydrolase ( (2Z,4Z)-2-hydroxyhexa-2,4-dienoate-forming), EC 3.7.1.17
   H2O + 3-Hydroxy-5,9,17-trioxo-4,5:9,10-disecoandrosta-1(10),2-dien-4-oate <=> H(+) + 2-Hydroxy-cis-hex-2,4-dienoate + 9,17-dioxo-1,2,3,4,10,19-hexanorandrostan-5-oate  (intracellular)
   Genes: MetaCyc_GJOT_966_MONOMER

Subsystem: Steroid degradation